Pyruvate metabolism in Helicobacter pylori Hp H 19
Subsystem of AGORA2 Helicobacter pylori Hp H 19, a genome-scale metabolic model of Helicobacter pylori Hp H 19, version 2.01. It holds 10 reactions and 18 genes.
Reactions are grouped by the subsystem they have in other AGORA2 strains.

1. Acetyl-CoA:carbon-dioxide ligase (ADP-forming) (ACCOACL), EC 6.4.1.2
   Acetyl-CoA + Carboxybiotin-carboxyl-carrier protein => Holocarboxylase (biotin covalent bound to Lys residue of apoC) + Malonyl-CoA  (cytoplasm)
   Genes: AYS47_RS06090 and AYS47_RS04125

2. acetate kinase (ACKr), EC 2.7.2.1
   Acetate + ATP <=> Acetyl phosphate + ADP  (cytoplasm)
   Genes: AYS47_RS05855 or WP_000404804.1

3. phosphotransacetylase (PTAr), EC 2.3.1.8
   Acetyl-CoA + hydrogenphosphate <=> Acetyl phosphate + Coenzyme A  (cytoplasm)
   Genes: AYS47_RS05860 or WP_001191496.1

4. Acyl-CoA hydrolase (ACOAH)
   Acyl coenzyme A + Water <=> R total + Coenzyme A + 2 proton  (cytoplasm)
   Genes: AYS47_RS05775

5. (R)-Acetoin racemase (ACTNR)
   (R)-Acetoin <=> (S)-Acetoin  (cytoplasm)
   Genes: AYS47_RS00730 or WP_000861408.1

6. (S)-alpha-hydroxyglutarate dehydrogenase (AHGDH)
   Nicotinamide adenine dinucleotide + (S)-2-Hydroxyglutarate <=> 2-Oxoglutarate + proton + Nicotinamide adenine dinucleotide - reduced  (cytoplasm)
   Genes: WP_000285163.1

7. alcohol dehydrogenase (glycerol) (ALCD19), EC 1.1.1.1
   D-Glyceraldehyde + proton + Nicotinamide adenine dinucleotide - reduced <=> Glycerol + Nicotinamide adenine dinucleotide  (cytoplasm)
   Genes: AYS47_RS03355 or AYS47_RS00685

8. Hydroxyacylglutathione Hydrolase (GLYOX), EC 3.1.2.6
   Water + (R)-S-lactoylglutathionate(1-) => Reduced glutathione + proton + D-lactate  (cytoplasm)
   Genes: AYS47_RS05395

9. Pyruvate-flavodoxin oxidoreductase (EC 1.2.7.-) (POR4), EC 1.2.7.1
   Acetyl-CoA + Carbon dioxide + Reduced ferredoxin <=> Coenzyme A + Oxidized ferredoxin + proton + Pyruvate  (cytoplasm)
   Genes: AYS47_RS03330 or AYS47_RS03315 or AYS47_RS03320 or AYS47_RS03325

10. 2-aceto-2-hydroxybutanoate synthase (ACHBS), EC 2.2.1.6
   2-Oxobutanoate + proton + Pyruvate => (S)-2-Aceto-2-hydroxybutanoate + Carbon dioxide  (cytoplasm)
   Genes: WP_001232622.1